Cardiolipin Biosynthesis CL(12:0/i-13:0/i-19:0/22:0) (SMP0193490)

Organism: Homo sapiens
Category: Metabolite Pathway / Metabolic

Description:
Cardiolipin (CL) is an important component of the inner mitochondrial membrane where it constitutes about 20% of the total lipid composition. It is essential for the optimal function of numerous enzymes that are involved in mitochondrial energy metabolism (Wikipedia). Cardiolipin biosynthesis occurs mainly in the mitochondria, but there also exists an alternative synthesis route for CDP-diacylglycerol that takes place in the endoplasmic reticulum. This second route may supplement this pathway. All membrane-localized enzymes are coloured dark green in the image. First, dihydroxyacetone phosphate (or glycerone phosphate) from glycolysis is used by the cytosolic enzyme glycerol-3-phosphate dehydrogenase [NAD(+)] to synthesize sn-glycerol 3-phosphate. Second, the mitochondrial outer membrane enzyme glycerol-3-phosphate acyltransferase esterifies an acyl-group to the sn-1 position of sn-glycerol 3-phosphate to form 1-acyl-sn-glycerol 3-phosphate (lysophosphatidic acid or LPA). Third, the enzyme 1-acyl-sn-glycerol-3-phosphate acyltransferase converts LPA into phosphatidic acid (PA or 1,2-diacyl-sn-glycerol 3-phosphate) by esterifying an acyl-group to the sn-2 position of the glycerol backbone. PA is then transferred to the inner mitochondrial membrane to continue cardiolipin synthesis. Fourth, magnesium-dependent phosphatidate cytidylyltransferase catalyzes the conversion of PA into CDP-diacylglycerol. Fifth, CDP-diacylglycerol--glycerol-3-phosphate 3-phosphatidyltransferase synthesizes phosphatidylglycerophosphate (PGP). Sixth, phosphatidylglycerophosphatase and protein-tyrosine phosphatase dephosphorylates PGP to form phosphatidylglycerol (PG). Last, cardiolipin synthase catalyzes the synthesis of cardiolipin by transferring a phosphatidyl group from a second CDP-diacylglycerol to PG. It requires a divalent metal cation cofactor.

References:
PMID 16678169, PMID 21173190, PMID 22409430, PMID 18238778, PMID 24549054, PMID 7772607, PMID 14702039, PMID 17974005